LNT-DEGRADATION in an organism or community that the file does not name
Subsystem of MJR8396C (wtscott31/megasphaera-mjr8396c-gem), a genome-scale metabolic model of an organism or community that the file does not name. It holds 7 reactions and 2 genes.

- H2O [cytosol] + ATP [cytosol] + LACT [extracellular space] → Phosphate [cytosol] + H+ [cytosol] + ADP [cytosol] + LACT [cytosol]. ATP phosphohydrolase (disaccharide-importing) (EC 7.5.2.2), encoded by KQ958205_1_9.
- H2O [cytosol] + ATP [cytosol] + Amylotriose [extracellular space] → Phosphate [cytosol] + H+ [cytosol] + ADP [cytosol] + Amylotriose [cytosol]. ATP phosphohydrolase (disaccharide-importing) (EC 7.5.2.1), encoded by KQ958205_1_9 or KQ958206_1_92.
- H2O [cytosol] + ATP [cytosol] + Maltoheptaose [extracellular space] → Phosphate [cytosol] + H+ [cytosol] + ADP [cytosol] + Maltoheptaose [cytosol]. ATP phosphohydrolase (disaccharide-importing) (EC 7.5.2.2), encoded by KQ958205_1_9.
- H2O [cytosol] + ATP [cytosol] + TRHL [extracellular space] → Phosphate [cytosol] + H+ [cytosol] + ADP [cytosol] + TRHL [cytosol]. ATP phosphohydrolase (disaccharide-importing) (EC 3.6.3.18), encoded by KQ958205_1_9 or KQ958206_1_92.
- H2O [cytosol] + ATP [cytosol] + Stachyose [extracellular space] → Phosphate [cytosol] + H+ [cytosol] + ADP [cytosol] + Stachyose [cytosol]. ATP phosphohydrolase (disaccharide-importing) (EC 3.6.3.18), encoded by KQ958205_1_9 or KQ958206_1_92.
- H2O [cytosol] + ATP [cytosol] + beta-Lactose [extracellular space] → Phosphate [cytosol] + H+ [cytosol] + ADP [cytosol] + beta-Lactose [cytosol]. ATP phosphohydrolase (lbeta-lactose importing) (EC 7.5.2.2), encoded by KQ958205_1_9.
- H2O [cytosol] + ATP [cytosol] + Lacto-N-biose [extracellular space] → Phosphate [cytosol] + H+ [cytosol] + ADP [cytosol] + Lacto-N-biose [cytosol]. Lacto-N-biose ABC transporter (EC 7.5.2.2), encoded by KQ958205_1_9.

Genes: KQ958205_1_9, KQ958206_1_92